Path2Models BMID000000141331: Carbon fixation pathways in prokaryotes
Organism: Bifidobacterium animalis subsp. lactis (strain AD011)
18 reactions and 20 genes.
The model assigns no subsystems; reactions are grouped by the KEGG pathway of their KEGG reaction, so a group may be only a fragment of its pathway. Arrows are two-way because the pipeline did not curate directions.

- ADP + phosphate + succinyl-CoA(5-) <-> CoA + succinate(2-) + ATP in the intracellular. Succinate:CoA ligase (ADP-forming) (EC 6.2.1.4, 6.2.1.5), encoded by BLA_1337 or BLA_1338. KEGG R00405.
- H(+) + succinate(2-) + FAD <-> H(+) + FADH2 + fumarate(2-) in the intracellular. Succinate:(acceptor) oxidoreductase (EC 1.3.5.1, 1.3.99.1), encoded by BLA_0979 or BLA_0980. KEGG R00408.
- succinyl-CoA(5-) + (S)-malate <-> (S)-malyl-CoA + succinate(2-) in the intracellular. succinyl-CoA:malate CoA-transferase (EC 2.8.3.-), encoded by BLA_1337 or BLA_1338. KEGG R00406.
- H2O + cis-aconitate(3-) <-> isocitrate(3-) in the intracellular. isocitrate hydro-lyase (cis-aconitate-forming) (EC 4.2.1.3), encoded by BLA_0712. KEGG R01900.
- CO(2) + 2-oxoglutarate + NADPH <-> NADP(+) + isocitrate(3-) in the intracellular. Isocitrate:NADP+ oxidoreductase (decarboxylating) (EC 1.1.1.42), encoded by BLA_1290. KEGG R00267.
- (6R)-5,10-methylenetetrahydrofolate + NADP(+) <-> (6R)-5,10-methenyltetrahydrofolate + NADPH in the intracellular. 5,10-methylenetetrahydrofolate:NADP+ oxidoreductase (EC 1.5.1.5), encoded by BLA_1499. KEGG R01220.
- H2O + (6R)-5,10-methenyltetrahydrofolate <-> H(+) + 10-formyltetrahydrofolate(2-) in the intracellular. 5,10-Methenyltetrahydrofolate 5-hydrolase (decyclizing) (EC 3.5.4.9, 6.3.4.3), encoded by BLA_1499. KEGG R01655.
- ATP + formate + (6S)-5,6,7,8-tetrahydrofolate <-> 10-formyltetrahydrofolate(2-) + ADP + phosphate in the intracellular. Formate:tetrahydrofolate ligase (ADP-forming) (EC 3.5.4.9, 6.3.4.3), encoded by BLA_0218 or BLA_1142 or BLA_1335. KEGG R00943.
- H2O + cis-aconitate(3-) <-> citrate in the intracellular. citrate hydro-lyase (cis-aconitate-forming) (EC 4.2.1.3, 4.2.1.4), encoded by BLA_0712. KEGG R01325.
- CoA + citrate + ATP <-> acetyl-CoA(4-) + oxaloacetate + ADP + phosphate in the intracellular. acetyl-CoA:oxaloacetate C-acetyltransferase [(pro-S)-carboxymethyl-forming, ADP-phosphorylating] (EC 2.3.3.8, 4.1.3.6), encoded by BLA_1071. KEGG R00352.
- CoA + acetyl phosphate(2-) <-> acetyl-CoA(4-) + phosphate in the intracellular. acetyl-CoA:phosphate acetyltransferase (EC 2.3.1.8), encoded by BLA_1484. KEGG R00230.
- H(+) + malonyl-CoA(5-) + ADP + phosphate <-> acetyl-CoA(4-) + ATP + bicarbonate in the intracellular. Acetyl-CoA:carbon-dioxide ligase (ADP-forming) (EC 6.4.1.2), encoded by BLA_0132 or BLA_0300. KEGG R00742.
- H(+) + CO(2) + reduced ferredoxin + acetyl-CoA(4-) <-> CoA + oxidized ferredoxin + pyruvate in the intracellular. pyruvate:ferredoxin 2-oxidoreductase (CoA-acetylating) (EC 1.2.7.-, 1.2.7.1), encoded by BLA_0967 or BLA_1228. KEGG R01196.
- 2 H(+) + CO(2) + 2 reduced ferredoxin + succinyl-CoA(5-) <-> CoA + 2 oxidized ferredoxin + 2-oxoglutarate in the intracellular. 2-oxoglutarate:ferredoxin oxidoreductase (decarboxylating) (EC 1.2.7.3), encoded by BLA_1228. KEGG R01197.
- H2O + pyruvate + ATP <-> 2 H(+) + AMP + phosphoenolpyruvate + phosphate in the intracellular. ATP:pyruvate,water phosphotransferase (EC 2.7.9.2), encoded by BLA_1494. KEGG R00199.
- H(+) + oxaloacetate + phosphate <-> CO(2) + H2O + phosphoenolpyruvate in the intracellular. phosphate:oxaloacetate carboxy-lyase (adding phosphate;phosphoenolpyruvate-forming) (EC 4.1.1.31), encoded by BLA_0060. KEGG R00345.
- acetyl phosphate(2-) + ADP <-> acetate + ATP in the intracellular. ATP:acetate phosphotransferase (EC 2.7.2.1, 2.7.2.15), encoded by BLA_1485. KEGG R00315.
- H(+) + NADH(2-) + (6R)-5,10-methylenetetrahydrofolate <-> 5-methyltetrahydrofolate(2-) + NAD(+) in the intracellular. 5-methyltetrahydrofolate:NAD+ oxidoreductase (EC 1.5.1.20), encoded by BLA_1399. KEGG R07168.

Genes: BLA_1337, BLA_1338, BLA_0712, BLA_1484, BLA_1485, BLA_1290, BLA_0060, BLA_0979, BLA_0980, BLA_1399, BLA_1499, BLA_0218, BLA_1142, BLA_1335, BLA_0132, BLA_0300, BLA_0967, BLA_1228, BLA_1071, BLA_1494